Nucleotide Salvage Pathway in an organism or community that the file does not name
Subsystem of lane122s000720_shovill (franciscozorrilla/soil_auxo), a genome-scale metabolic model of an organism or community that the file does not name. It holds 93 reactions and 54 genes.
The model file names no subsystems; reactions are grouped by the subsystem or pathway that their identifiers have in BiGG, VMH, KEGG or MetaCyc, so a group may be only a fragment of its pathway.

reaction | equation | compartment | EC | gene rule | PMID
ADK1: Adenylate kinase | AMP + ATP <-> 2 ADP | cytosol | 2.7.4.3 | contig00007_54 | -
ADNCYC: Adenylate cyclase | ATP -> CAMP + Diphosphate | cytosol | 4.6.1.1 | - | -
PDE1: 3',5'-cyclic-nucleotide phosphodiesterase | CAMP + H2O -> AMP + H+ | cytosol | 3.1.4.17, 3.1.4.53 | contig00001_1594 | -
ADPRDP: ADPribose diphosphatase | ADPribose + H2O -> AMP + 2 H+ + Alpha-D-Ribose 5-phosphate | cytosol | 3.6.1.13 | contig00001_1543 or contig00003_169 | -
ATPHs: ATP amine hydrolysis (spontaneous) | ATP + H2O + H+ -> ITP + Ammonium | cytosol | 3.5.4.17, 3.5.4.18 | none (spontaneous) | -
NTP10: Nucleoside-triphosphatase (ITP) | H2O + ITP -> H+ + IDP + Phosphate | cytosol | 3.6.1.5 | contig00001_728 | -
NTPP9: Nucleoside triphosphate pyrophosphorylase (itp) | H2O + ITP -> H+ + IMP + Diphosphate | cytosol | 3.6.1.-, 3.6.1.8, 3.6.1.9 | contig00001_2033 or contig00008_25 | -
CYTK1: Cytidylate kinase (CMP) | ATP + CMP <-> ADP + CDP | cytosol | 2.7.4.14, 2.7.4.25 | contig00001_1471 | -
NDPK3: Nucleoside-diphosphate kinase (ATP:CDP) | ATP + CDP <-> ADP + CTP | cytosol | 2.7.4.6 | contig00001_1453 | -
NTP5: Nucleoside-triphosphatase (CTP) | CTP + H2O -> CDP + H+ + Phosphate | cytosol | 3.6.1.15, 3.6.1.5 | contig00001_728 | -
RNDR3: Ribonucleoside-diphosphate reductase (CDP) | CDP + Reduced thioredoxin -> DCDP + H2O + Oxidized thioredoxin | cytosol | 1.17.4.1 | contig00001_2046 or contig00003_146 or (contig00001_888 and contig00001_889 and contig00001_890) | -
CYTK2: Cytidylate kinase (dCMP) | ATP + DCMP <-> ADP + DCDP | cytosol | 2.7.4.13, 2.7.4.14, 2.7.4.25 | contig00001_1471 | -
NDPK7: Nucleoside-diphosphate kinase (ATP:dCDP) | ATP + DCDP <-> ADP + DCTP | cytosol | 2.7.4.6 | contig00001_1453 | -
NTPP3: Nucleoside triphosphate pyrophosphorylase (dctp) | DCTP + H2O -> DCMP + H+ + Diphosphate | cytosol | 3.6.1.12, 3.6.1.65, 3.6.1.9 | contig00002_389 or contig00008_25 | -
NTD3: 5'-nucleotidase (dCMP) | DCMP + H2O -> Deoxycytidine + Phosphate | cytosol | 3.1.3.5, 3.1.3.89 | contig00004_94 | -
DCYTD: Deoxycytidine deaminase | Deoxycytidine + H2O + H+ -> Deoxyuridine + Ammonium | cytosol | 3.5.4.5 | contig00001_1717 | -
DURIK1: Deoxyuridine kinase (ATP:Deoxyuridine) | ATP + Deoxyuridine -> ADP + DUMP + H+ | cytosol | 2.7.1.145, 2.7.1.21 | contig00002_621 | -
NTD1: 5'-nucleotidase (dUMP) | DUMP + H2O -> Deoxyuridine + Phosphate | cytosol | 3.1.3.5, 3.1.3.89 | contig00001_2091 or contig00004_141 or contig00004_94 | -
DURIPP: Deoxyuridine phosphorylase | Deoxyuridine + Phosphate <-> 2-Deoxy-D-ribose 1-phosphate + Uracil | cytosol | 2.4.2.1, 2.4.2.2, 2.4.2.3, 2.4.2.4 | contig00005_188 | -
PUNP2: Purine-nucleoside phosphorylase (Deoxyadenosine) | Deoxyadenosine + Phosphate <-> 2-Deoxy-D-ribose 1-phosphate + Adenine | cytosol | 2.4.2.1 | contig00001_1134 or contig00001_1530 | -
PUNP4: Purine-nucleoside phosphorylase (Deoxyguanosine) | Deoxyguanosine + Phosphate <-> 2-Deoxy-D-ribose 1-phosphate + Guanine | cytosol | 2.4.2.1, 2.4.2.4 | contig00001_1134 or contig00001_1530 | -
PUNP6: Purine-nucleoside phosphorylase (Deoxyinosine) | Deoxyinosine + Phosphate <-> 2-Deoxy-D-ribose 1-phosphate + Hypoxanthine | cytosol | 2.4.2.1, 2.4.2.4 | contig00001_1134 or contig00001_1530 | -
TMDPP: Thymidine phosphorylase | Phosphate + Thymidine <-> 2-Deoxy-D-ribose 1-phosphate + Thymine | cytosol | 2.4.2.2, 2.4.2.4 | contig00005_188 | -
HXAND: Hypoxanthine dehydrogenase | H2O + Hypoxanthine + NAD+ -> H+ + NADH + Xanthine | cytosol | 1.17.1.4 | contig00002_151 or contig00002_152 or contig00002_153 or contig00002_154 or contig00002_155 | -
PUNP7: Purine-nucleoside phosphorylase (Xanthosine) | Phosphate + Xanthosine <-> Alpha-D-Ribose 1-phosphate + Xanthine | cytosol | 2.4.2.-, 2.4.2.1 | contig00001_1134 or contig00001_1530 | -
PUNP1: Purine-nucleoside phosphorylase (Adenosine) | Adenosine + Phosphate <-> Adenine + Alpha-D-Ribose 1-phosphate | cytosol | 2.4.2.1 | contig00001_1134 or contig00001_1530 | -
ADD: Adenine deaminase | Adenine + H2O + H+ -> Hypoxanthine + Ammonium | cytosol | 3.5.4.2 | contig00001_599 or contig00004_222 | -
HXPRT: Hypoxanthine phosphoribosyltransferase (Hypoxanthine) | Hypoxanthine + 5-Phospho-alpha-D-ribose 1-diphosphate -> IMP + Diphosphate | cytosol | 2.4.2.8 | contig00008_15 | -
PUNP5: Purine-nucleoside phosphorylase (Inosine) | Inosine + Phosphate <-> Hypoxanthine + Alpha-D-Ribose 1-phosphate | cytosol | 2.4.2.1, 2.4.2.15 | contig00001_1134 or contig00001_1530 | -
PUNP3: Purine-nucleoside phosphorylase (Guanosine) | Guanosine + Phosphate <-> Guanine + Alpha-D-Ribose 1-phosphate | cytosol | 2.4.2.1, 2.4.2.15 | contig00001_1134 or contig00001_1530 | -
GUAD: Guanine deaminase | Guanine + H2O + H+ -> Ammonium + Xanthine | cytosol | 3.5.4.3 | contig00001_454 | -
XAND: Xanthine dehydrogenase | H2O + NAD+ + Xanthine -> H+ + NADH + Urate | cytosol | 1.17.1.4 | contig00002_151 or contig00002_152 or contig00002_153 or contig00002_154 or contig00002_155 | -
XPPT: Xanthine phosphoribosyltransferase | 5-Phospho-alpha-D-ribose 1-diphosphate + Xanthine -> Diphosphate + Xanthosine 5'-phosphate | cytosol | 2.4.2.22, 2.4.2.8 | contig00001_1388 or contig00008_36 | -
NTD10: 5'-nucleotidase (XMP) | H2O + Xanthosine 5'-phosphate -> Phosphate + Xanthosine | cytosol | 3.1.3.5 | contig00004_94 | -
GUAPRT: Guanine phosphoribosyltransferase | Guanine + 5-Phospho-alpha-D-ribose 1-diphosphate -> GMP + Diphosphate | cytosol | 2.4.2.22, 2.4.2.7, 2.4.2.8 | contig00008_15 or contig00008_36 | -
GK1: Guanylate kinase (GMP:ATP) | ATP + GMP <-> ADP + GDP | cytosol | 2.7.4.8 | contig00001_718 | -
NTD9: 5'-nucleotidase (GMP) | GMP + H2O -> Guanosine + Phosphate | cytosol | 3.1.3.5 | contig00004_94 | -
PYNP2r: Pyrimidine-nucleoside phosphorylase (uracil) | Phosphate + Uridine <-> Alpha-D-Ribose 1-phosphate + Uracil | cytosol | 2.4.2.2, 2.4.2.3 | contig00005_188 | -
UPPRT: Uracil phosphoribosyltransferase | 5-Phospho-alpha-D-ribose 1-diphosphate + Uracil -> Diphosphate + UMP | cytosol | 2.4.2.9 | contig00001_696 or contig00002_604 | -
NTD2: 5'-nucleotidase (UMP) | H2O + UMP -> Phosphate + Uridine | cytosol | 3.1.3.5 | contig00001_2091 or contig00004_141 or contig00004_94 | -
URIK1: Uridine kinase  ATPUridine | ATP + Uridine -> ADP + H+ + UMP | cytosol | 2.7.1.213, 2.7.1.48 | contig00001_1926 | -
UMPK: UMP kinase | ATP + UMP <-> ADP + UDP | cytosol | 2.7.4.14, 2.7.4.22, 2.7.4.4 | contig00001_1471 or contig00001_800 | -
URIK2: Uridine kinase (GTP:Uridine) | GTP + Uridine -> GDP + H+ + UMP | cytosol | 2.7.1.48 | contig00001_1926 | -
ADPT: Adenine phosphoribosyltransferase | Adenine + 5-Phospho-alpha-D-ribose 1-diphosphate -> AMP + Diphosphate | cytosol | 2.4.2.7, 2.4.2.8 | contig00001_1956 or contig00008_36 | -
TMDS: Thymidylate synthase | DUMP + 5,10-Methylenetetrahydrofolate -> 7,8-Dihydrofolate + DTMP | cytosol | 2.1.1.45 | contig00001_1362 or contig00001_922 | -
DTMPK: DTMP kinase | ATP + DTMP <-> ADP + DTDP | cytosol | 2.7.4.12, 2.7.4.13, 2.7.4.9 | contig00008_55 | -
NDPK4: Nucleoside-diphosphate kinase (ATP:dTDP) | ATP + DTDP <-> ADP + DTTP | cytosol | 2.7.4.6 | contig00001_1453 | -
NTPP7: Nucleoside triphosphate pyrophosphorylase (dttp) | DTTP + H2O -> DTMP + H+ + Diphosphate | cytosol | 3.6.1.19, 3.6.1.9 | contig00008_25 | -
NTD5: 5'-nucleotidase (dTMP) | DTMP + H2O -> Phosphate + Thymidine | cytosol | 3.1.3.35, 3.1.3.5, 3.1.3.89 | contig00001_2091 or contig00004_141 or contig00004_94 | -
TMDK1: Thymidine kinase (ATP:thymidine) | ATP + Thymidine -> ADP + DTMP + H+ | cytosol | 2.7.1.145, 2.7.1.21 | contig00002_621 | -
PYK6: RE2954 | DTDP + H+ + Phosphoenolpyruvate -> DTTP + Pyruvate | cytosol | - | - | -
NTPP4: Nucleoside triphosphate pyrophosphorylase (ctp) | CTP + H2O -> CMP + H+ + Diphosphate | cytosol | 3.6.1.65, 3.6.1.8, 3.6.1.9 | contig00002_389 or contig00008_25 | -
RNTR3: Ribonucleoside triphosphate reductase  CTP | CTP + Reduced thioredoxin -> DCTP + H2O + Oxidized thioredoxin | cytosol | 1.17.4.2 | contig00003_146 | -
RNTR3c: Ribonucleoside-triphosphate reductase (CTP) (flavodoxin) | CTP + Flavodoxin (reduced) - obsolete -> DCTP + Flavodoxin (oxidized) - obsolete + H2O | cytosol | - | contig00001_564 | -
DGUNC: Diguanylate cyclase | 2 GTP -> Cyclic diguanosine monophosphate + 2 Diphosphate | cytosol | - | contig00001_2164 or contig00001_37 or contig00001_480 or contig00001_596 or contig00002_59 or contig00003_231 | -
GTPHs: GTP amine hydrolysis (spontaneous) | GTP + H2O + H+ -> Ammonium + XTP | cytosol | - | none (spontaneous) | -
NTPP11: Nucleoside triphosphate pyrophosphorylase (xtp) | H2O + XTP -> H+ + Diphosphate + Xanthosine 5'-phosphate | cytosol | 3.6.1.-, 3.6.1.66 | contig00001_2033 | -
LDGUNPD: Linear diguanylate phosphodiesterase | 5-Phosphoguanylyl(3->5)guanosine + H2O -> 2 GMP + H+ | cytosol | - | - | -
NDPK1: Nucleoside-diphosphate kinase (ATP:GDP) | ATP + GDP <-> ADP + GTP | cytosol | 2.7.4.6 | contig00001_1453 | -
NDPK2: Nucleoside-diphosphate kinase (ATP:UDP) | ATP + UDP <-> ADP + UTP | cytosol | 2.7.4.6 | contig00001_1453 | -
NTPP8: Nucleoside triphosphate pyrophosphorylase (utp) | H2O + UTP -> H+ + Diphosphate + UMP | cytosol | 3.6.1.8, 3.6.1.9 | contig00008_25 | -
RNTR4: Ribonucleoside triphosphate reductase  UTP | Reduced thioredoxin + UTP -> DUTP + H2O + Oxidized thioredoxin | cytosol | 1.17.4.2 | contig00003_146 | -
DUTPDP: DUTP diphosphatase | DUTP + H2O -> DUMP + H+ + Diphosphate | cytosol | 3.6.1.-, 3.6.1.23, 3.6.1.9 | contig00001_1175 or contig00001_918 | -
NDPK6: Nucleoside-diphosphate kinase (ATP:dUDP) | ATP + DUDP <-> ADP + DUTP | cytosol | 2.7.4.6 | contig00001_1453 | -
RNTR4c: Ribonucleoside-triphosphate reductase (UTP) (flavodoxin) | Flavodoxin (reduced) - obsolete + UTP -> DUTP + Flavodoxin (oxidized) - obsolete + H2O | cytosol | - | contig00001_564 | -
NNATr: Nicotinate-nucleotide adenylyltransferase | ATP + H+ + Nicotinate D-ribonucleotide <-> Deamino-NAD+ + Diphosphate | cytosol | 2.7.7.1, 2.7.7.18 | contig00001_1753 | -
NTD4: 5'-nucleotidase (CMP) | CMP + H2O -> Cytidine + Phosphate | cytosol | 3.1.3.5, 3.1.3.91 | contig00004_94 | -
CYTD: Cytidine deaminase | Cytidine + H2O + H+ -> Ammonium + Uridine | cytosol | 3.5.4.5 | contig00001_1717 | -
CYTDK1: ATP:cytidine 5'-phosphotransferase | ATP + Cytidine -> ADP + CMP + H+ | cytosol | 2.7.1.213, 2.7.1.48 | contig00001_1926 | -
CYTDK2: Cytidine kinase (GTP) | Cytidine + GTP -> CMP + GDP + H+ | cytosol | 2.7.1.213, 2.7.1.48 | contig00001_1926 | -
NTD7: 5'-nucleotidase (AMP) | AMP + H2O -> Adenosine + Phosphate | cytosol | 3.1.3.5 | contig00004_94 | -
ADNK1: Adenosine kinase | Adenosine + ATP -> ADP + AMP + H+ | cytosol | 2.7.1.20, 2.7.1.74 | contig00009_10 | -
NTP3: Nucleoside-triphosphatase (GTP) | GTP + H2O -> GDP + H+ + Phosphate | cytosol | 3.6.1.15, 3.6.1.5, 3.6.5.1, 3.6.5.2, 3.6.5.3, 3.6.5.4, 3.6.5.5, 3.6.5.6 | contig00001_728 | -
NTPP2: Nucleoside triphosphate pyrophosphorylase (gtp) | GTP + H2O -> GMP + H+ + Diphosphate | cytosol | 3.6.1.-, 3.6.1.8, 3.6.1.9 | contig00008_25 | -
NTPP6: Nucleoside triphosphate pyrophosphorylase (atp) | ATP + H2O -> AMP + H+ + Diphosphate | cytosol | 3.6.1.8, 3.6.1.9 | contig00008_25 | -
RNDR1: Ribonucleoside-diphosphate reductase (ADP) | ADP + Reduced thioredoxin -> DADP + H2O + Oxidized thioredoxin | cytosol | 1.17.4.1 | contig00001_2046 or contig00003_146 or (contig00001_888 and contig00001_889 and contig00001_890) | -
DADK: Deoxyadenylate kinase | ATP + DAMP <-> ADP + DADP | cytosol | 2.7.4.11, 2.7.4.13, 2.7.4.3 | contig00007_54 | -
NDPK8: Nucleoside-diphosphate kinase (ATP:dADP) | ATP + DADP <-> ADP + DATP | cytosol | 2.7.4.6 | contig00001_1453 | -
DATPHs: DATP amine hydrolysis (spontaneous) | DATP + H2O + H+ -> DITP(4-) + Ammonium | cytosol | - | none (spontaneous) | -
NTPP10: Nucleoside triphosphate pyrophosphorylase (ditp) | DITP(4-) + H2O -> DIMP C10H12N4O7P + H+ + Diphosphate | cytosol | 3.6.1.-, 3.6.1.66 | contig00001_2033 or contig00008_25 | -
NTD12: 5'-nucleotidase (dIMP) | DIMP C10H12N4O7P + H2O -> Deoxyinosine + Phosphate | cytosol | - | - | -
NTPP5: Nucleoside triphosphate pyrophosphorylase (datp) | DATP + H2O -> DAMP + H+ + Diphosphate | cytosol | 3.6.1.19, 3.6.1.9 | contig00008_25 | -
NTD6: 5'-nucleotidase (dAMP) | DAMP + H2O -> Deoxyadenosine + Phosphate | cytosol | 3.1.3.5, 3.1.3.89 | contig00004_94 | -
RNDR2: Ribonucleoside-diphosphate reductase (GDP) | GDP + Reduced thioredoxin -> DGDP + H2O + Oxidized thioredoxin | cytosol | 1.17.4.1 | contig00001_2046 or contig00003_146 or (contig00001_888 and contig00001_889 and contig00001_890) | -
DGK1: Deoxyguanylate kinase (dGMP:ATP) | ATP + DGMP <-> ADP + DGDP | cytosol | 2.7.4.12, 2.7.4.13, 2.7.4.8 | contig00001_718 | -
NDPK5: Nucleoside-diphosphate kinase (ATP:dGDP) | ATP + DGDP <-> ADP + DGTP | cytosol | 2.7.4.6 | contig00001_1453 | -
NTPP1: Nucleoside triphosphate pyrophosphorylase (dgtp) | DGTP + H2O -> DGMP + H+ + Diphosphate | cytosol | 3.6.1.-, 3.6.1.19, 3.6.1.9 | contig00008_25 | -
NTD8: 5'-nucleotidase (dGMP) | DGMP + H2O -> Deoxyguanosine + Phosphate | cytosol | 3.1.3.5, 3.1.3.89 | contig00004_94 | -
RNDR4: Ribonucleoside-diphosphate reductase (UDP) | Reduced thioredoxin + UDP -> DUDP + H2O + Oxidized thioredoxin | cytosol | 1.17.4.1 | contig00001_2046 or contig00003_146 or (contig00001_888 and contig00001_889 and contig00001_890) | -
RNTR1: Ribonucleoside triphosphate reductase  ATP | ATP + Reduced thioredoxin -> DATP + H2O + Oxidized thioredoxin | cytosol | 1.17.4.2 | contig00003_146 | -
RNTR1c: Ribonucleoside-triphosphate reductase (ATP) (flavodoxin) | ATP + Flavodoxin (reduced) - obsolete -> DATP + Flavodoxin (oxidized) - obsolete + H2O | cytosol | - | contig00001_564 | -
RNTR2: Ribonucleoside triphosphate reductase  GTP | GTP + Reduced thioredoxin -> DGTP + H2O + Oxidized thioredoxin | cytosol | 1.17.4.2 | contig00003_146 | -
RNTR2c: Ribonucleoside-triphosphate reductase (GTP) (flavodoxin) | Flavodoxin (reduced) - obsolete + GTP -> DGTP + Flavodoxin (oxidized) - obsolete + H2O | cytosol | - | contig00001_564 | -

Genes: contig00001_599, contig00004_222, contig00007_54, contig00009_10, contig00001_1543, contig00003_169, contig00001_1956, contig00008_36, contig00001_1717, contig00001_1926, contig00001_1471, contig00001_718, contig00001_2164, contig00001_37, contig00001_480, contig00001_596, contig00002_59, contig00003_231, contig00008_55, contig00002_621, contig00005_188, contig00001_1175, contig00001_918, contig00001_454, contig00008_15, contig00002_151, contig00002_152, contig00002_153, contig00002_154, contig00002_155, contig00001_1453, contig00001_1753, contig00001_2091, contig00004_141, contig00004_94, contig00001_728, contig00008_25, contig00001_2033, contig00002_389, contig00001_1594, contig00001_1134, contig00001_1530, contig00001_2046, contig00003_146, contig00001_888, contig00001_889, contig00001_890, contig00001_564, contig00001_1362, contig00001_922, contig00001_800, contig00001_696, contig00002_604, contig00001_1388